One subsystem of KBase model GCF_001443605.1, a genome-scale metabolic model of Salinivirga cyanobacteriivorans: 53 reactions and 42 genes.
The model file names no subsystems; reactions are grouped by the subsystem or pathway that their identifiers have in BiGG, VMH, KEGG or MetaCyc, so a group may be only a fragment of its pathway.

reaction | equation | compartment | EC | gene rule | PMID
ADNt2r | H+ [extracellular space] + Adenosine [extracellular space] <-> H+ [cytosol] + Adenosine [cytosol] | several | - | L21SP5_RS11870 | -
Lead (Pb+2) ABC transporter | H2O [cytosol] + ATP [cytosol] + Pb [cytosol] -> ADP [cytosol] + Phosphate [cytosol] + H+ [cytosol] + Pb [extracellular space] | several | - | L21SP5_RS07780 and L21SP5_RS14785 | -
oligopeptide-transporting ATPase | H2O [cytosol] + ATP [cytosol] + L-alanylglycine [extracellular space] -> ADP [cytosol] + Phosphate [cytosol] + H+ [cytosol] + L-alanylglycine [cytosol] | several | 3.6.3.23, 3.A.1.5.- | L21SP5_RS11780 or L21SP5_RS08040 or (L21SP5_RS14655 and L21SP5_RS02970 and L21SP5_RS03545 and L21SP5_RS06740 and L21SP5_RS10665 and L21SP5_RS02755 and L21SP5_RS18050 and L21SP5_RS09355 and L21SP5_RS13285 and L21SP5_RS00360 and L21SP5_RS02380 and L21SP5_RS12730 and L21SP5_RS17970 and L21SP5_RS19095 and L21SP5_RS06580 and L21SP5_RS17845) | -
deoxyuridine transport in via proton symport | H+ [extracellular space] + Deoxyuridine [extracellular space] <-> H+ [cytosol] + Deoxyuridine [cytosol] | several | - | L21SP5_RS11870 | -
Dipeptide transport via ABC system (ala-thr) | H2O [cytosol] + ATP [cytosol] + ala-L-Thr-L [extracellular space] -> ADP [cytosol] + Phosphate [cytosol] + H+ [cytosol] + ala-L-Thr-L [cytosol] | several | 3.A.1.5.- | L21SP5_RS11780 or L21SP5_RS08040 or (L21SP5_RS02970 and L21SP5_RS14655 and L21SP5_RS03545 and L21SP5_RS06740 and L21SP5_RS10665 and L21SP5_RS02755 and L21SP5_RS18050 and L21SP5_RS09355 and L21SP5_RS13285 and L21SP5_RS00360 and L21SP5_RS02380 and L21SP5_RS12730 and L21SP5_RS17970 and L21SP5_RS19095 and L21SP5_RS06580 and L21SP5_RS17845) | -
phosphate ABC transporter permease protein | PPi [cytosol] + H+ [cytosol] -> PPi [extracellular space] + H+ [extracellular space] | several | - | L21SP5_RS15200 | -
Dipeptide transport via ABC system (ala-glu) | H2O [cytosol] + ATP [cytosol] + ala-L-glu-L [extracellular space] -> ADP [cytosol] + Phosphate [cytosol] + H+ [cytosol] + ala-L-glu-L [cytosol] | several | 3.A.1.5.- | L21SP5_RS11780 or L21SP5_RS08040 or (L21SP5_RS14655 and L21SP5_RS02970 and L21SP5_RS03545 and L21SP5_RS06740 and L21SP5_RS10665 and L21SP5_RS02755 and L21SP5_RS18050 and L21SP5_RS09355 and L21SP5_RS13285 and L21SP5_RS00360 and L21SP5_RS02380 and L21SP5_RS12730 and L21SP5_RS17970 and L21SP5_RS19095 and L21SP5_RS06580 and L21SP5_RS17845) | -
INSt2r | H+ [extracellular space] + Inosine [extracellular space] <-> H+ [cytosol] + Inosine [cytosol] | several | - | L21SP5_RS11870 | -
Transport of cytidine, extracellular | H+ [extracellular space] + Cytidine [extracellular space] <-> H+ [cytosol] + Cytidine [cytosol] | several | - | L21SP5_RS11870 | -
Transport of thymidine, extracellular | H+ [extracellular space] + Thymidine [extracellular space] <-> H+ [cytosol] + Thymidine [cytosol] | several | - | L21SP5_RS11870 | -
oligopeptide-transporting ATPase | H2O [cytosol] + ATP [cytosol] + Cys-Gly [extracellular space] -> ADP [cytosol] + Phosphate [cytosol] + H+ [cytosol] + Cys-Gly [cytosol] | several | 3.6.3.23, 3.A.1.5.- | L21SP5_RS11780 or L21SP5_RS08040 or (L21SP5_RS14655 and L21SP5_RS02970 and L21SP5_RS03545 and L21SP5_RS10665 and L21SP5_RS06740 and L21SP5_RS02755 and L21SP5_RS18050 and L21SP5_RS09355 and L21SP5_RS13285 and L21SP5_RS00360 and L21SP5_RS02380 and L21SP5_RS12730 and L21SP5_RS19095 and L21SP5_RS17970 and L21SP5_RS06580 and L21SP5_RS17845) | -
oligopeptide-transporting ATPase | H2O [cytosol] + ATP [cytosol] + Gly-Met [extracellular space] -> ADP [cytosol] + Phosphate [cytosol] + H+ [cytosol] + Gly-Met [cytosol] | several | 3.6.3.23, 3.A.1.5.- | L21SP5_RS11780 or L21SP5_RS08040 or (L21SP5_RS14655 and L21SP5_RS02970 and L21SP5_RS03545 and L21SP5_RS06740 and L21SP5_RS10665 and L21SP5_RS02755 and L21SP5_RS18050 and L21SP5_RS09355 and L21SP5_RS13285 and L21SP5_RS00360 and L21SP5_RS02380 and L21SP5_RS12730 and L21SP5_RS17970 and L21SP5_RS19095 and L21SP5_RS06580 and L21SP5_RS17845) | -
cytochrome oxidase bo3 (ubiquinol-8: 2.5 protons) | 0.5 O2 [cytosol] + 2.5 H+ [cytosol] + Ubiquinol-8 [cytosol] -> H2O [cytosol] + 2.5 H+ [extracellular space] + Ubiquinone-8 [cytosol] | several | - | (L21SP5_RS08920 and L21SP5_RS08915) or L21SP5_RS08930 | -
Transport of deoxyadenosine, extracellular | H+ [extracellular space] + Deoxyadenosine [extracellular space] <-> H+ [cytosol] + Deoxyadenosine [cytosol] | several | - | L21SP5_RS11870 | -
oligopeptide-transporting ATPase | H2O [cytosol] + ATP [cytosol] + ala-L-asp-L [extracellular space] -> ADP [cytosol] + Phosphate [cytosol] + H+ [cytosol] + ala-L-asp-L [cytosol] | several | 3.6.3.23, 3.A.1.5.- | L21SP5_RS11780 or L21SP5_RS08040 or (L21SP5_RS14655 and L21SP5_RS02970 and L21SP5_RS03545 and L21SP5_RS06740 and L21SP5_RS10665 and L21SP5_RS02755 and L21SP5_RS18050 and L21SP5_RS09355 and L21SP5_RS13285 and L21SP5_RS00360 and L21SP5_RS02380 and L21SP5_RS12730 and L21SP5_RS19095 and L21SP5_RS17970 and L21SP5_RS06580 and L21SP5_RS17845) | -
Transport of deoxycytidine, extracellular | H+ [extracellular space] + Deoxycytidine [extracellular space] <-> H+ [cytosol] + Deoxycytidine [cytosol] | several | - | L21SP5_RS11870 | -
Gly-Phe ABC transporters | H2O [cytosol] + ATP [cytosol] + Gly-Phe [extracellular space] -> ADP [cytosol] + Phosphate [cytosol] + H+ [cytosol] + Gly-Phe [cytosol] | several | 3.A.1.5.- | L21SP5_RS11780 or L21SP5_RS08040 or (L21SP5_RS14655 and L21SP5_RS02970 and L21SP5_RS03545 and L21SP5_RS06740 and L21SP5_RS10665 and L21SP5_RS02755 and L21SP5_RS18050 and L21SP5_RS09355 and L21SP5_RS13285 and L21SP5_RS00360 and L21SP5_RS02380 and L21SP5_RS12730 and L21SP5_RS17970 and L21SP5_RS19095 and L21SP5_RS06580 and L21SP5_RS17845) | -
Butyro-betaine ABC transport | H2O [cytosol] + ATP [cytosol] + Butyro-betaine [extracellular space] -> ADP [cytosol] + Phosphate [cytosol] + H+ [cytosol] + Butyro-betaine [cytosol] | several | - | L21SP5_RS02465 and L21SP5_RS02455 | -
Gly-Cys ABC transporters | H2O [cytosol] + ATP [cytosol] + Gly-Cys [extracellular space] -> ADP [cytosol] + Phosphate [cytosol] + H+ [cytosol] + Gly-Cys [cytosol] | several | 3.A.1.5.- | L21SP5_RS11780 or L21SP5_RS08040 or (L21SP5_RS02970 and L21SP5_RS14655 and L21SP5_RS03545 and L21SP5_RS10665 and L21SP5_RS06740 and L21SP5_RS02755 and L21SP5_RS18050 and L21SP5_RS09355 and L21SP5_RS13285 and L21SP5_RS00360 and L21SP5_RS02380 and L21SP5_RS12730 and L21SP5_RS17970 and L21SP5_RS19095 and L21SP5_RS06580 and L21SP5_RS17845) | -
deoxyguanosine transport in via proton symport | H+ [extracellular space] + Deoxyguanosine [extracellular space] <-> H+ [cytosol] + Deoxyguanosine [cytosol] | several | - | L21SP5_RS11870 | -
oligopeptide-transporting ATPase | H2O [cytosol] + ATP [cytosol] + Gly-Gln [extracellular space] -> ADP [cytosol] + Phosphate [cytosol] + H+ [cytosol] + Gly-Gln [cytosol] | several | 3.6.3.23, 3.A.1.5.- | L21SP5_RS11780 or L21SP5_RS08040 or (L21SP5_RS14655 and L21SP5_RS02970 and L21SP5_RS03545 and L21SP5_RS10665 and L21SP5_RS06740 and L21SP5_RS02755 and L21SP5_RS18050 and L21SP5_RS09355 and L21SP5_RS13285 and L21SP5_RS00360 and L21SP5_RS02380 and L21SP5_RS12730 and L21SP5_RS17970 and L21SP5_RS19095 and L21SP5_RS06580 and L21SP5_RS17845) | -
deoxyinosine transport in via proton symport | H+ [extracellular space] + Deoxyinosine [extracellular space] <-> H+ [cytosol] + Deoxyinosine [cytosol] | several | - | L21SP5_RS11870 | -
ATP phosphohydrolase (vitamin B12-importing) | H2O [cytosol] + ATP [cytosol] + Vitamin B12r [extracellular space] -> ADP [cytosol] + Phosphate [cytosol] + H+ [cytosol] + Vitamin B12r [cytosol] | several | 3.6.3.33 | L21SP5_RS04890 | -
glycine reversible transport via sodium symport | Glycine [extracellular space] + Na+ [extracellular space] <-> Glycine [cytosol] + Na+ [cytosol] | several | - | L21SP5_RS19125 | -
Inorganic phosphate transporter | Phosphate [cytosol] + H+ [cytosol] -> Phosphate [extracellular space] + H+ [extracellular space] | several | 2.A.20.-.- | L21SP5_RS15200 | -
ZN2t4 | Zn2+ [cytosol] + H+ [extracellular space] + K+ [extracellular space] <-> Zn2+ [extracellular space] + H+ [cytosol] + K+ [cytosol] | several | - | L21SP5_RS02915 | -
Gly-Try ABC transporters | H2O [cytosol] + ATP [cytosol] + Gly-Tyr [extracellular space] -> ADP [cytosol] + Phosphate [cytosol] + H+ [cytosol] + Gly-Tyr [cytosol] | several | 3.A.1.5.- | L21SP5_RS11780 or L21SP5_RS08040 or (L21SP5_RS14655 and L21SP5_RS02970 and L21SP5_RS03545 and L21SP5_RS06740 and L21SP5_RS10665 and L21SP5_RS02755 and L21SP5_RS18050 and L21SP5_RS09355 and L21SP5_RS13285 and L21SP5_RS00360 and L21SP5_RS02380 and L21SP5_RS12730 and L21SP5_RS17970 and L21SP5_RS19095 and L21SP5_RS06580 and L21SP5_RS17845) | -
Proton sodium antiport | H+ [cytosol] + Na+ [extracellular space] <-> H+ [extracellular space] + Na+ [cytosol] | several | - | L21SP5_RS18690 or L21SP5_RS06020 or (L21SP5_RS17050 and L21SP5_RS03725) or (L21SP5_RS17050 and L21SP5_RS03725) | -
cobalt transport in/out via permease (no H+) | Co2+ [cytosol] <-> Co2+ [extracellular space] | several | - | L21SP5_RS08765 | -
Guanosine ion-coupled transport | H+ [extracellular space] + Guanosine [extracellular space] <-> H+ [cytosol] + Guanosine [cytosol] | several | - | L21SP5_RS11870 | -
arsenobetaine transport in via ABC system | H2O [cytosol] + ATP [cytosol] + ARSENOBETAINE [extracellular space] -> ADP [cytosol] + Phosphate [cytosol] + H+ [cytosol] + ARSENOBETAINE [cytosol] | several | - | L21SP5_RS02465 and L21SP5_RS02455 | -
chlorideion transport out via diffusion | Cl- [cytosol] <-> Cl- [extracellular space] | several | - | L21SP5_RS06320 and L21SP5_RS04675 and L21SP5_RS13275 | -
oligopeptide-transporting ATPase | H2O [cytosol] + ATP [cytosol] + Ala-Leu [extracellular space] -> ADP [cytosol] + Phosphate [cytosol] + H+ [cytosol] + Ala-Leu [cytosol] | several | 3.6.3.23, 3.A.1.5.- | L21SP5_RS11780 or L21SP5_RS08040 or (L21SP5_RS14655 and L21SP5_RS02970 and L21SP5_RS03545 and L21SP5_RS06740 and L21SP5_RS10665 and L21SP5_RS02755 and L21SP5_RS18050 and L21SP5_RS09355 and L21SP5_RS13285 and L21SP5_RS00360 and L21SP5_RS02380 and L21SP5_RS12730 and L21SP5_RS17970 and L21SP5_RS19095 and L21SP5_RS06580 and L21SP5_RS17845) | -
cadminum transport out via antiport | H+ [extracellular space] + K+ [extracellular space] + Cd2+ [cytosol] <-> H+ [cytosol] + K+ [cytosol] + Cd2+ [extracellular space] | several | - | L21SP5_RS02915 | -
oligopeptide-transporting ATPase | H2O [cytosol] + ATP [cytosol] + gly-asp-L [extracellular space] -> ADP [cytosol] + Phosphate [cytosol] + H+ [cytosol] + gly-asp-L [cytosol] | several | 3.6.3.23 | L21SP5_RS11780 or L21SP5_RS08040 or (L21SP5_RS14655 and L21SP5_RS02970 and L21SP5_RS03545 and L21SP5_RS10665 and L21SP5_RS06740 and L21SP5_RS02755 and L21SP5_RS18050 and L21SP5_RS09355 and L21SP5_RS13285 and L21SP5_RS00360 and L21SP5_RS02380 and L21SP5_RS12730 and L21SP5_RS19095 and L21SP5_RS17970 and L21SP5_RS06580 and L21SP5_RS17845) | -
Dipeptide transport via ABC system (gly-pro-L) | H2O [cytosol] + ATP [cytosol] + gly-pro-L [extracellular space] -> ADP [cytosol] + Phosphate [cytosol] + H+ [cytosol] + gly-pro-L [cytosol] | several | 3.A.1.5.- | L21SP5_RS11780 or L21SP5_RS08040 or (L21SP5_RS14655 and L21SP5_RS02970 and L21SP5_RS03545 and L21SP5_RS10665 and L21SP5_RS06740 and L21SP5_RS02755 and L21SP5_RS18050 and L21SP5_RS09355 and L21SP5_RS13285 and L21SP5_RS00360 and L21SP5_RS02380 and L21SP5_RS12730 and L21SP5_RS19095 and L21SP5_RS17970 and L21SP5_RS06580 and L21SP5_RS17845) | -
cytochrome-c oxidase (H+/e- = 2) | 0.5 O2 [cytosol] + 6 H+ [cytosol] + 2 Cytochrome c2+ [cytosol] <-> H2O [cytosol] + 4 H+ [extracellular space] + 2 Cytochrome c3+ [cytosol] | several | 1.9.3.1 | L21SP5_RS17620 and L21SP5_RS17615 and L21SP5_RS17630 | -
Gly-Leu ABC transporters | H2O [cytosol] + ATP [cytosol] + Gly-Leu [extracellular space] -> ADP [cytosol] + Phosphate [cytosol] + H+ [cytosol] + Gly-Leu [cytosol] | several | 3.A.1.5.- | L21SP5_RS11780 or L21SP5_RS08040 or (L21SP5_RS14655 and L21SP5_RS02970 and L21SP5_RS03545 and L21SP5_RS06740 and L21SP5_RS10665 and L21SP5_RS02755 and L21SP5_RS18050 and L21SP5_RS09355 and L21SP5_RS13285 and L21SP5_RS00360 and L21SP5_RS02380 and L21SP5_RS12730 and L21SP5_RS17970 and L21SP5_RS19095 and L21SP5_RS06580 and L21SP5_RS17845) | -
O2 transport via diffusion | O2 [extracellular space] <-> O2 [cytosol] | several | - | - | -
Vitamin ABC transport | H2O [cytosol] + ATP [cytosol] + Vitamin B12 [extracellular space] -> ADP [cytosol] + Phosphate [cytosol] + H+ [cytosol] + Vitamin B12 [cytosol] | several | - | L21SP5_RS04890 | -
choline transport via proton symport | H+ [extracellular space] + Choline [extracellular space] <-> H+ [cytosol] + Choline [cytosol] | several | - | L21SP5_RS09100 | -
Dipeptide transport via ABC system (gly-glu) | H2O [cytosol] + ATP [cytosol] + gly-glu-L [extracellular space] -> ADP [cytosol] + Phosphate [cytosol] + H+ [cytosol] + gly-glu-L [cytosol] | several | - | L21SP5_RS11780 or L21SP5_RS08040 or (L21SP5_RS14655 and L21SP5_RS02970 and L21SP5_RS03545 and L21SP5_RS10665 and L21SP5_RS06740 and L21SP5_RS02755 and L21SP5_RS18050 and L21SP5_RS09355 and L21SP5_RS13285 and L21SP5_RS00360 and L21SP5_RS02380 and L21SP5_RS12730 and L21SP5_RS17970 and L21SP5_RS19095 and L21SP5_RS06580 and L21SP5_RS17845) | -
oligopeptide-transporting ATPase | H2O [cytosol] + ATP [cytosol] + Ala-Gln [extracellular space] -> ADP [cytosol] + Phosphate [cytosol] + H+ [cytosol] + Ala-Gln [cytosol] | several | 3.6.3.23, 3.A.1.5.- | L21SP5_RS11780 or L21SP5_RS08040 or (L21SP5_RS14655 and L21SP5_RS02970 and L21SP5_RS03545 and L21SP5_RS10665 and L21SP5_RS06740 and L21SP5_RS02755 and L21SP5_RS18050 and L21SP5_RS09355 and L21SP5_RS13285 and L21SP5_RS00360 and L21SP5_RS02380 and L21SP5_RS12730 and L21SP5_RS17970 and L21SP5_RS19095 and L21SP5_RS06580 and L21SP5_RS17845) | -
Dipeptide transport via ABC system (met-ala) | H2O [cytosol] + ATP [cytosol] + met-L-ala-L [extracellular space] -> ADP [cytosol] + Phosphate [cytosol] + H+ [cytosol] + met-L-ala-L [cytosol] | several | 3.A.1.5.- | L21SP5_RS11780 or L21SP5_RS08040 or (L21SP5_RS02970 and L21SP5_RS14655 and L21SP5_RS03545 and L21SP5_RS06740 and L21SP5_RS10665 and L21SP5_RS02755 and L21SP5_RS18050 and L21SP5_RS09355 and L21SP5_RS13285 and L21SP5_RS00360 and L21SP5_RS02380 and L21SP5_RS12730 and L21SP5_RS19095 and L21SP5_RS17970 and L21SP5_RS06580 and L21SP5_RS17845) | -
Dipeptide transport via ABC system (gly-asn) | H2O [cytosol] + ATP [cytosol] + gly-asn-L [extracellular space] -> ADP [cytosol] + Phosphate [cytosol] + H+ [cytosol] + gly-asn-L [cytosol] | several | 3.A.1.5.- | L21SP5_RS11780 or L21SP5_RS08040 or (L21SP5_RS14655 and L21SP5_RS02970 and L21SP5_RS03545 and L21SP5_RS10665 and L21SP5_RS06740 and L21SP5_RS02755 and L21SP5_RS18050 and L21SP5_RS09355 and L21SP5_RS13285 and L21SP5_RS00360 and L21SP5_RS02380 and L21SP5_RS12730 and L21SP5_RS17970 and L21SP5_RS19095 and L21SP5_RS06580 and L21SP5_RS17845) | -
oligopeptide-transporting ATPase | H2O [cytosol] + ATP [cytosol] + Ala-His [extracellular space] -> ADP [cytosol] + Phosphate [cytosol] + H+ [cytosol] + Ala-His [cytosol] | several | 3.6.3.23, 3.A.1.5.- | L21SP5_RS11780 or L21SP5_RS08040 or (L21SP5_RS14655 and L21SP5_RS02970 and L21SP5_RS03545 and L21SP5_RS06740 and L21SP5_RS10665 and L21SP5_RS02755 and L21SP5_RS18050 and L21SP5_RS09355 and L21SP5_RS13285 and L21SP5_RS00360 and L21SP5_RS02380 and L21SP5_RS12730 and L21SP5_RS19095 and L21SP5_RS17970 and L21SP5_RS06580 and L21SP5_RS17845) | -
CO2 transporter via diffusion | CO2 [extracellular space] <-> CO2 [cytosol] | several | - | - | -
sulfate transport in via proton symport | Sulfate [extracellular space] + H+ [extracellular space] -> Sulfate [cytosol] + H+ [cytosol] | several | 2.A.53.-.- | - | -
Ammonia transport via diffusion | NH3 [extracellular space] -> NH3 [cytosol] | several | - | - | -
Copper transport via ABC system | H2O [cytosol] + ATP [cytosol] + Cu2+ [extracellular space] -> ADP [cytosol] + Phosphate [cytosol] + Cu2+ [cytosol] + H+ [cytosol] | several | - | L21SP5_RS07780 and L21SP5_RS14785 | -
Copper-transporting ATPase | H2O [cytosol] + ATP [cytosol] + Cu2+ [cytosol] -> ADP [cytosol] + Phosphate [cytosol] + Cu2+ [extracellular space] + H+ [cytosol] | several | 3.6.3.-, 3.6.3.4, 3.A.3.-.- | L21SP5_RS07780 and L21SP5_RS14785 | -
Mg2+-importing ATPase | H2O [cytosol] + ATP [cytosol] + Mg [extracellular space] -> ADP [cytosol] + Phosphate [cytosol] + H+ [cytosol] + Mg [cytosol] | several | 3.6.3.2, 7.2.2.m | - | -
magnesium transport in/out via permease (no H+) | Mg [cytosol] <-> Mg [extracellular space] | several | 1.A.35.-.- | L21SP5_RS08765 | -

Genes: L21SP5_RS11870, L21SP5_RS07780, L21SP5_RS14785, L21SP5_RS11780, L21SP5_RS08040, L21SP5_RS14655, L21SP5_RS02970, L21SP5_RS03545, L21SP5_RS06740, L21SP5_RS10665, L21SP5_RS02755, L21SP5_RS18050, L21SP5_RS09355, L21SP5_RS13285, L21SP5_RS00360, L21SP5_RS02380, L21SP5_RS12730, L21SP5_RS17970, L21SP5_RS19095, L21SP5_RS06580, L21SP5_RS17845, L21SP5_RS15200, L21SP5_RS08920, L21SP5_RS08915, L21SP5_RS08930, L21SP5_RS02465, L21SP5_RS02455, L21SP5_RS04890, L21SP5_RS19125, L21SP5_RS02915, L21SP5_RS18690, L21SP5_RS06020, L21SP5_RS17050, L21SP5_RS03725, L21SP5_RS08765, L21SP5_RS06320, L21SP5_RS04675, L21SP5_RS13275, L21SP5_RS17620, L21SP5_RS17615, L21SP5_RS17630, L21SP5_RS09100

Subsystem: Transport